Glyoxylate and dicarboxylate metabolism in Bartonella grahamii as4aup
Subsystem of KBase model GCF_000022725.1, a genome-scale metabolic model of Bartonella grahamii as4aup. It holds 4 reactions and 3 genes.
The model file names no subsystems; reactions are grouped by the subsystem or pathway that their identifiers have in BiGG, VMH, KEGG or MetaCyc, so a group may be only a fragment of its pathway.

1. 4-hydroxy-2-oxoglutarate glyoxylate-lyase (pyruvate-forming), EC 4.1.3.16, 4.1.3.42
   4-Hydroxy-2-oxoglutarate <=> Pyruvate + Glyoxalate  (cytosol)
   Genes: BGR_RS07510

2. aldehyde dehydrogenase (glyoxylate, NAD)
   H2O + NAD + Glyoxalate <=> NADH + 2 H+ + Oxalate  (cytosol)
   Genes: BGR_RS01890

3. 2-Phosphoglycolate phosphohydrolase, EC 3.1.3.18
   H2O + 2-Phosphoglycolate => Phosphate + Glycolate  (cytosol)
   Genes: BGR_RS02330

4. glycine synthase, EC 1.4.4.2, 1.8.1.4, 2.1.2.10
   NADH + CO2 + NH3 + 5-10-Methylenetetrahydrofolate => NAD + Glycine + Tetrahydrofolate  (cytosol)

Genes: BGR_RS01890, BGR_RS07510, BGR_RS02330